YL31 (AGStecher/OMM12-Resource): glycolysis III (from glucose)
Organism: Flavonifractor plautii
42 reactions and 12 genes.

- D-Glucose + ATP -> H+ + ADP + D-glucose-6-phosphate in the cytosol. ATP:D-glucose 6-phosphotransferase (EC 2.7.1.1, 2.7.1.2), no gene assigned.
- D-glucose-6-phosphate <-> D-fructose-6-phosphate in the cytosol. D-glucose-6-phosphate aldose-ketose-isomerase (EC 5.3.1.9), encoded by QQR07246_1 or QQR07432_1.
- ATP + D-fructose-6-phosphate -> H+ + ADP + D-fructose-1,6-bisphosphate in the cytosol. ATP:D-fructose-6-phosphate 1-phosphotransferase (EC 2.7.1.11), encoded by QQR05955_1.
- D-fructose-1,6-bisphosphate <-> Glycerone-phosphate + Glyceraldehyde3-phosphate in the cytosol. D-fructose-1,6-bisphosphate D-glyceraldehyde-3-phosphate-lyase (glycerone-phosphate-forming) (EC 4.1.2.13, 4.1.2.7), encoded by QQR05370_1 or QQR05952_1 or QQR07433_1.
- Glyceraldehyde3-phosphate <-> Glycerone-phosphate in the cytosol. D-glyceraldehyde-3-phosphate aldose-ketose-isomerase (EC 5.3.1.1), encoded by QQR07258_1.
- Sedoheptulose 1,7-bisphosphate <-> Glycerone-phosphate + D-Erythrose4-phosphate in the cytosol. Sedoheptulose 1,7-bisphosphate D-glyceraldehyde-3-phosphate-lyase (EC 4.1.2.13, 4.1.2.7), encoded by QQR05370_1 or QQR05952_1 or QQR07433_1.
- D-fructose-1-phosphate <-> Glycerone-phosphate + D-Glyceraldehyde in the cytosol. D-Fructose 1-phosphate D-glyceraldehyde-3-phosphate-lyase (EC 4.1.2.13, 4.1.2.7), encoded by QQR05370_1 or QQR05952_1 or QQR07433_1.
- 1,6-di-O-phosphonato-beta-D-fructofuranose <-> Glycerone-phosphate + Glyceraldehyde3-phosphate in the cytosol. beta-D-fructose-1,6-bisphosphate D-glyceraldehyde-3-phosphate-lyase (glycerone-phosphate-forming) (EC 4.1.2.13, 4.1.2.7), encoded by QQR05370_1 or QQR05952_1 or QQR07433_1.
- Phosphate + NAD + Glyceraldehyde3-phosphate <-> H+ + NADH + 1,3-Bisphospho-D-glycerate in the cytosol. D-Glyceraldehyde-3-phosphate:NAD+ oxidoreductase(phosphorylating) (EC 1.2.1.12), encoded by QQR07018_1.
- ATP + 3-Phosphoglycerate <-> ADP + 1,3-Bisphospho-D-glycerate in the cytosol. ATP:3-phospho-D-glycerate 1-phosphotransferase (EC 2.7.2.3), encoded by QQR07259_1.
- CTP + D-fructose-6-phosphate -> H+ + CDP + D-fructose-1,6-bisphosphate in the cytosol. CTP:D-fructose-6-phosphate 1-phosphotransferase (EC 2.7.1.11), encoded by QQR05955_1.
- H+ + Phosphoenolpyruvate + CDP -> Pyruvate + CTP in the cytosol. CTP:pyruvate 2-O-phosphotransferase (EC 2.7.1.40), encoded by QQR07228_1.
- CTP + Sedoheptulose7-phosphate -> H+ + CDP + Sedoheptulose 1,7-bisphosphate in the cytosol. CTP:Sedoheptulose 7-phosphate 1-phosphotransferase (EC 2.7.1.11), encoded by QQR05955_1.
- CTP + D-Tagatose 6-phosphate -> H+ + CDP + D-Tagatose 1,6-biphosphate in the cytosol. CTP:D-Tagatose 6-phosphate 1-phosphotransferase (EC 2.7.1.11), encoded by QQR05955_1.
- CTP + 6-O-phosphonato-beta-D-fructofuranose -> H+ + CDP + 1,6-di-O-phosphonato-beta-D-fructofuranose in the cytosol. CTP:D-fructose-6-phosphate 1-phosphotransferase (EC 2.7.1.11), encoded by QQR05955_1.
- UTP + D-fructose-6-phosphate -> H+ + UDP + D-fructose-1,6-bisphosphate in the cytosol. UTP:D-fructose-6-phosphate 1-phosphotransferase (EC 2.7.1.11), encoded by QQR05955_1.
- ITP + D-fructose-6-phosphate -> H+ + IDP + D-fructose-1,6-bisphosphate in the cytosol. ITP:D-fructose-6-phosphate 1-phosphotransferase (EC 2.7.1.11), encoded by QQR05955_1.
- H+ + Phosphoenolpyruvate + IDP -> Pyruvate + ITP in the cytosol. ITP:pyruvate 2-O-phosphotransferase (EC 2.7.1.40), encoded by QQR07228_1.
- ITP + Sedoheptulose7-phosphate -> H+ + IDP + Sedoheptulose 1,7-bisphosphate in the cytosol. ITP:Sedoheptulose 7-phosphate 1-phosphotransferase (EC 2.7.1.11), encoded by QQR05955_1.
- ITP + D-Tagatose 6-phosphate -> H+ + IDP + D-Tagatose 1,6-biphosphate in the cytosol. ITP:D-Tagatose 6-phosphate 1-phosphotransferase (EC 2.7.1.11), encoded by QQR05955_1.
- ITP + 6-O-phosphonato-beta-D-fructofuranose -> H+ + IDP + 1,6-di-O-phosphonato-beta-D-fructofuranose in the cytosol. ITP:D-fructose-6-phosphate 1-phosphotransferase (EC 2.7.1.11), encoded by QQR05955_1.
- beta-D-Glucose 6-phosphate <-> D-fructose-6-phosphate in the cytosol. beta-D-Glucose 6-phosphate ketol-isomerase (EC 5.3.1.9), encoded by QQR07246_1 or QQR07432_1.
- D-glucose-6-phosphate <-> beta-D-Glucose 6-phosphate in the cytosol. alpha-D-Glucose 6-phosphate ketol-isomerase (EC 5.3.1.9), encoded by QQR07246_1 or QQR07432_1.
- 2-Phospho-D-glycerate <-> H2O + Phosphoenolpyruvate in the cytosol. 2-phospho-D-glycerate hydro-lyase (phosphoenolpyruvate-forming) (EC 4.2.1.11), encoded by QQR07256_1.
- H+ + ADP + Phosphoenolpyruvate -> Pyruvate + ATP in the cytosol. ATP:pyruvate 2-O-phosphotransferase (EC 2.7.1.40), encoded by QQR07228_1.
- H+ + Phosphoenolpyruvate + GDP -> Pyruvate + GTP in the cytosol. GTP:pyruvate 2-O-phosphotransferase (EC 2.7.1.40), encoded by QQR07228_1.
- H+ + UDP + Phosphoenolpyruvate -> Pyruvate + UTP in the cytosol. UTP:pyruvate 2-O-phosphotransferase (EC 2.7.1.40), encoded by QQR07228_1.
- UTP + Sedoheptulose7-phosphate -> H+ + UDP + Sedoheptulose 1,7-bisphosphate in the cytosol. UTP:Sedoheptulose 7-phosphate 1-phosphotransferase (EC 2.7.1.11), encoded by QQR05955_1.
- UTP + D-Tagatose 6-phosphate -> H+ + UDP + D-Tagatose 1,6-biphosphate in the cytosol. UTP:D-Tagatose 6-phosphate 1-phosphotransferase (EC 2.7.1.11), encoded by QQR05955_1.
- UTP + 6-O-phosphonato-beta-D-fructofuranose -> H+ + UDP + 1,6-di-O-phosphonato-beta-D-fructofuranose in the cytosol. UTP:D-fructose-6-phosphate 1-phosphotransferase (EC 2.7.1.11), encoded by QQR05955_1.
- H+ + Phosphoenolpyruvate + dADP -> Pyruvate + dATP in the cytosol. dATP:pyruvate 2-O-phosphotransferase (EC 2.7.1.40), encoded by QQR07228_1.
- H+ + Phosphoenolpyruvate + dGDP -> Pyruvate + dGTP in the cytosol. dGTP:pyruvate 2-O-phosphotransferase (EC 2.7.1.40), encoded by QQR07228_1.
- H+ + Phosphoenolpyruvate + NDP -> Pyruvate + NTP in the cytosol. NTP:pyruvate O2-phosphotransferase (EC 2.7.1.40), encoded by QQR07228_1.
- H2O + DPG -> Phosphate + 2 H+ + 3-Phosphoglycerate in the cytosol. 2,3-bisphospho-D-glycerate 2-phosphohydrolase (EC 5.4.2.11, 3.1.3.13), no gene assigned.
- 2-Phospho-D-glycerate <-> 3-Phosphoglycerate in the cytosol. 2-Phospho-D-glycerate 2,3-phosphomutase (EC 5.4.2.12), encoded by QQR07257_1.
- ATP + beta-D-Glucose -> H+ + ADP + beta-D-Glucose 6-phosphate in the cytosol. ATP:beta-D-glucose 6-phosphotransferase (EC 2.7.1.1, 2.7.1.2), no gene assigned.
- ATP + Sedoheptulose7-phosphate -> H+ + ADP + Sedoheptulose 1,7-bisphosphate in the cytosol. ATP:Sedoheptulose 7-phosphate 1-phosphotransferase (EC 2.7.1.11), encoded by QQR05955_1.
- ATP + D-Tagatose 6-phosphate -> H+ + ADP + D-Tagatose 1,6-biphosphate in the cytosol. ATP:D-tagatose-6-phosphate 1-phosphotransferase (EC 2.7.1.11), encoded by QQR05955_1.
- 3-Phospho-D-erythronate <-> H2O + Phosphoenol-4-deoxy-3-tetrulosonate in the cytosol. 3-Phospho-D-erythronate hydro-lyase (EC 4.2.1.11), encoded by QQR07256_1.
- ATP + ALPHA-D-GLUCOSE -> H+ + ADP + 6-O-phosphonato-alpha-D-glucopyranose in the cytosol. ATP:alpha-D-glucose 6-phosphotransferase (EC 2.7.1.1, 2.7.1.2), no gene assigned.
- 6-O-phosphonato-alpha-D-glucopyranose <-> 6-O-phosphonato-beta-D-fructofuranose in the cytosol. alpha-D-Glucose 6-phosphate ketol-isomerase (EC 5.3.1.9), encoded by QQR07246_1 or QQR07432_1.
- ATP + 6-O-phosphonato-beta-D-fructofuranose -> H+ + ADP + 1,6-di-O-phosphonato-beta-D-fructofuranose in the cytosol. ATP:D-fructose-6-phosphate 1-phosphotransferase (EC 2.7.1.11), encoded by QQR05955_1.